PD-L1 expression and PD-1 checkpoint pathway in cancer - Pteropus vampyrus (Indian flying fox)
KEGG pathway pgig05235
Organism: Pteropus vampyrus (Indian flying fox) (Eukaryotes > Animals > Mammals > Chiroptera)
Genes are placed on KEGG's reference pathway by orthology. The organism may not use every step.
Class: Human Diseases > Cancer: overview

## Interactions and regulation (reference wiring, genes placed by orthology)
  Key: -> activation, -| inhibition, => induced expression, =| repressed expression, --- binding, -+- dissociation, ..> indirect effect, -/- lost interaction, ... state change.
  HIF1A => CD274
  EGF -> EGFR
  EGFR -> HRAS/KRAS/NRAS; PIK3CB group (PIK3CB, PIK3CD, PIK3CA, PIK3R2, PIK3R1, 120620206 [PIK3R1_2_3])
  PIK3CB group -> Phosphatidylinositol-3,4,5-trisphosphate
  Phosphatidylinositol-3,4,5-trisphosphate -> AKT2/AKT1/AKT3
  AKT2/AKT1/AKT3 -> CHUK/IKBKB/IKBKG (phosphorylation)
  AKT2/AKT1/AKT3 -> MTOR (indirect effect)
  MTOR -> RPS6KB2/RPS6KB1 (phosphorylation)
  CHUK/IKBKB/IKBKG phosphorylates NFKBIB/NFKBIA/NFKBIE
  NFKBIB/NFKBIA/NFKBIE -+- NFKB1/RELA
  NFKB1/RELA => CD274
  HRAS/KRAS/NRAS -> RAF1
  RAF1 -> MAP2K1/MAP2K2 (phosphorylation)
  MAP2K1/MAP2K2 -> MAPK1/MAPK3 (phosphorylation)
  MAPK1/MAPK3 -> FOS/JUN
  FOS/JUN => CD274
  EML4/ALK -> HRAS/KRAS/NRAS; PIK3CB group
  PTEN -/- Phosphatidylinositol-3,4,5-trisphosphate
  IFNG -> IFNGR1/IFNGR2
  IFNGR1/IFNGR2 -> HRAS/KRAS/NRAS; PIK3CB group; JAK1/JAK2
  JAK1/JAK2 -> STAT1/STAT3 (phosphorylation)
  STAT1/STAT3 => CD274
  TLR2/TLR4/120582423 [TLR9] -> the complex of MYD88 + 120610445 [TIRAP]; the complex of TICAM1 + TICAM2
  the complex of MYD88 + 120610445 [TIRAP] -> TRAF6 (indirect effect)
  TRAF6 -> MAP2K1/MAP2K2 (indirect effect)
  MAPK1/MAPK3 -> NFATC1/NFATC2/NFATC3
  NFATC1/NFATC2/NFATC3 => CD274
  the complex of TICAM1 + TICAM2 -> CHUK/IKBKB/IKBKG (indirect effect)
  NFKB1/RELA -+- NFKBIB/NFKBIA/NFKBIE
  CD274 -> PDCD1
  PDCD1 --- PTPN6/PTPN11/120614076 [PTPN11]
  PTPN6/PTPN11/120614076 [PTPN11] => BATF2/BATF3/BATF (indirect effect)
  PTPN6/PTPN11/120614076 [PTPN11] -| CSNK2A1/CSNK2A2/CSNK2B (indirect effect)
  PTPN6/PTPN11/120614076 [PTPN11] -| PRKCQ
  PTPN6/PTPN11/120614076 [PTPN11] -| PIK3CB group; 120610234 [ZAP70]; MAPK1/MAPK3 (dephosphorylation)
  CSNK2A1/CSNK2A2/CSNK2B -| PTEN
  PTEN -| Phosphatidylinositol-3,4,5-trisphosphate (dephosphorylation)
  120610234 [ZAP70] -> LAT (phosphorylation)
  LAT --- PLCG1
  PLCG1 -> D-myo-Inositol 1,4,5-trisphosphate; Diacylglycerol
  Diacylglycerol -> RASGRP1
  RASGRP1 -> HRAS/KRAS/NRAS
  MAPK1/MAPK3 -> FOS/JUN (phosphorylation)
  AKT2/AKT1/AKT3 -> JUN
  JUN -> FOS/JUN
  PRKCQ -> NFKB1/RELA
  CD4 --- LCK
  LCK -> 120610234 [ZAP70] (phosphorylation)
  the complex of 120589132 [TRBV] + CD247 -> PIK3CB group (indirect effect)
  the complex of 120589132 [TRBV] + CD247 -> MAP3K3
  MAP3K3 -> MAP2K3; MAP2K6 (phosphorylation)
  MAP2K6 -> MAPK13 group (MAPK13, MAPK14, MAPK12, MAPK11) (phosphorylation)
  MAP2K3 -> MAPK13 group (phosphorylation)
  Calcium cation -> PPP3CA group (PPP3CA, PPP3CC, PPP3CB, PPP3R1, PPP3R2); RASGRP1
  PPP3CA group -> NFATC2/NFATC1/NFATC3 (dephosphorylation)
  CD28 -> PIK3CB group; PRKCQ

## Genes
  PIK3CB (120582132): phosphatidylinositol 4,5-bisphosphate 3-kinase catalytic subunit beta isoform isoform X1 [K00922; EC 2.7.1.153]
  PIK3CD (120585845): LOW QUALITY PROTEIN: phosphatidylinositol 4,5-bisphosphate 3-kinase catalytic subunit delta isoform [K00922; EC 2.7.1.153]
  PIK3CA (120596984): LOW QUALITY PROTEIN: phosphatidylinositol 4,5-bisphosphate 3-kinase catalytic subunit alpha isoform [K00922; EC 2.7.1.153]
  PTEN (120609356): phosphatidylinositol 3,4,5-trisphosphate 3-phosphatase and dual-specificity protein phosphatase PTEN isoform X1 [K01110; EC 3.1.3.16, 3.1.3.48, 3.1.3.67]
  PLCG1 (120603668): 1-phosphatidylinositol 4,5-bisphosphate phosphodiesterase gamma-1 isoform X1 [K01116; EC 3.1.4.11]
  NFKB1 (120591230): nuclear factor NF-kappa-B p105 subunit isoform X1 [K02580]
  NFKBIB (120596238): NF-kappa-B inhibitor beta isoform X1 [K02581]
  PIK3R2 (120606549): phosphatidylinositol 3-kinase regulatory subunit beta [K02649]
  PIK3R1 (120608247): phosphatidylinositol 3-kinase regulatory subunit alpha isoform X1 [K02649]
  120620206: phosphoinositide-3-kinase regulatory subunit alpha/beta/delta [K02649]
  HRAS (120584662): GTPase HRas isoform X1 [K02833]
  CSNK2A1 (120603501): casein kinase II subunit alpha [K03097; EC 2.7.11.1]
  CSNK2A2 (120617345): casein kinase II subunit alpha' isoform X1 [K03097; EC 2.7.11.1]
  CSNK2B (120618929): casein kinase II subunit beta [K03115]
  TRAF6 (120606104): TNF receptor-associated factor 6 [K03175; EC 2.3.2.27]
  PPP3CA (120591098): serine/threonine-protein phosphatase 2B catalytic subunit alpha isoform isoform X1 [K04348; EC 3.1.3.16]
  PPP3CC (120606631): LOW QUALITY PROTEIN: serine/threonine-protein phosphatase 2B catalytic subunit gamma isoform [K04348; EC 3.1.3.16]
  PPP3CB (120609542): serine/threonine-protein phosphatase 2B catalytic subunit beta isoform isoform X1 [K04348; EC 3.1.3.16]
  RASGRP1 (120587204): RAS guanyl-releasing protein 1 isoform X1 [K04350]
  EGF (120591156): pro-epidermal growth factor [K04357]
  EGFR (120602477): epidermal growth factor receptor [K04361; EC 2.7.10.1]
  RAF1 (120621476): RAF proto-oncogene serine/threonine-protein kinase isoform X1 [K04366; EC 2.7.11.1]
  MAP2K1 (120604492): dual specificity mitogen-activated protein kinase kinase 1 isoform X1 [K04368; EC 2.7.12.2]
  MAP2K2 (120615382): dual specificity mitogen-activated protein kinase kinase 2 isoform X1 [K04369; EC 2.7.12.2]
  MAPK1 (120606851): mitogen-activated protein kinase 1 isoform X1 [K04371; EC 2.7.11.24]
  MAPK3 (120620121): LOW QUALITY PROTEIN: mitogen-activated protein kinase 3 [K04371; EC 2.7.11.24]
  FOS (120619517): proto-oncogene c-Fos [K04379]
  MAP3K3 (120600282): mitogen-activated protein kinase kinase kinase 3 isoform X1 [K04421; EC 2.7.11.25]
  MAP2K3 (120589895): dual specificity mitogen-activated protein kinase kinase 3 isoform X1 [K04432; EC 2.7.12.2]
  MAP2K6 (120600014): dual specificity mitogen-activated protein kinase kinase 6 isoform X1 [K04433; EC 2.7.12.2]
  MAPK13 (120597571): mitogen-activated protein kinase 13 [K04441; EC 2.7.11.24]
  MAPK14 (120597692): mitogen-activated protein kinase 14 isoform X1 [K04441; EC 2.7.11.24]
  MAPK12 (120602825): mitogen-activated protein kinase 12 isoform X1 [K04441; EC 2.7.11.24]
  MAPK11 (120602826): mitogen-activated protein kinase 11 isoform X1 [K04441; EC 2.7.11.24]
  NFATC1 (120583821): nuclear factor of activated T-cells, cytoplasmic 1 isoform X1 [K04446]
  JAK2 (120619063): tyrosine-protein kinase JAK2 [K04447; EC 2.7.10.2]
  JUN (120621837): transcription factor AP-1 [K04448]
  AKT2 (120595669): RAC-beta serine/threonine-protein kinase isoform X1 [K04456; EC 2.7.11.1]
  AKT1 (120613959): RAC-alpha serine/threonine-protein kinase isoform X1 [K04456; EC 2.7.11.1]
  AKT3 (120619079): RAC-gamma serine/threonine-protein kinase isoform X1 [K04456; EC 2.7.11.1]
  CHUK (120609204): inhibitor of nuclear factor kappa-B kinase subunit alpha isoform X1 [K04467; EC 2.7.11.10]
  IFNG (120604831): interferon gamma [K04687]
  RPS6KB2 (120584753): ribosomal protein S6 kinase beta-2 isoform X1 [K04688; EC 2.7.11.1]
  RPS6KB1 (120620825): ribosomal protein S6 kinase beta-1 isoform X1 [K04688; EC 2.7.11.1]
  STAT3 (120611101): signal transducer and activator of transcription 3 isoform X1 [K04692]
  MYD88 (120586750): myeloid differentiation primary response protein MyD88 isoform X1 [K04729]
  NFKBIA (120620765): NF-kappa-B inhibitor alpha [K04734]
  RELA (120584840): transcription factor p65 [K04735]
  ALK (120621811): anaplastic lymphoma kinase [K05119; EC 2.7.10.1]
  IFNGR1 (120615773): interferon gamma receptor 1 isoform X1 [K05132]
  IFNGR2 (120598794): interferon gamma receptor 2 isoform X1 [K05133]
  120610445: toll-interleukin 1 receptor (TIR) domain-containing adaptor protein [K05403]
  TICAM2 (120590842): TIR domain-containing adapter molecule 2 [K05409]
  PTPN6 (120611673): tyrosine-protein phosphatase non-receptor type 6 isoform X1 [K05697; EC 3.1.3.48]
  TICAM1 (120615407): TIR domain-containing adapter molecule 1 [K05842]
  LCK (120581990): tyrosine-protein kinase Lck isoform X1 [K05856; EC 2.7.10.2]
  NFKBIE (120596185): NF-kappa-B inhibitor epsilon [K05872]
  PPP3R1 (120594548): calcineurin subunit B type 1 [K06268]
  PPP3R2 (120596960): calcineurin subunit B type 2 [K06268]
  CD3D (120622049): T-cell surface glycoprotein CD3 delta chain [K06450]
  CD3E (120622048): T-cell surface glycoprotein CD3 epsilon chain [K06451]
  CD3G (120622052): T-cell surface glycoprotein CD3 gamma chain [K06452]
  CD247 (120617704): T-cell surface glycoprotein CD3 zeta chain [K06453]
  CD4 (120611664): T-cell surface glycoprotein CD4 [K06454]
  CD28 (120587556): T-cell-specific surface glycoprotein CD28 isoform X1 [K06470]
  PDCD1 (120601668): programmed cell death protein 1 isoform X1 [K06744]
  CD274 (120618056): programmed cell death 1 ligand 1 [K06745]
  MTOR (120585826): serine/threonine-protein kinase mTOR [K07203; EC 2.7.11.1]
  IKBKB (120595665): inhibitor of nuclear factor kappa-B kinase subunit beta isoform X1 [K07209; EC 2.7.11.10]
  IKBKG (120605919): NF-kappa-B essential modulator isoform X1 [K07210]
  PTPN11 (120606707): tyrosine-protein phosphatase non-receptor type 11 [K07293; EC 3.1.3.48]
  120614076: tyrosine-protein phosphatase non-receptor type 11-like isoform X1 [K07293; EC 3.1.3.48]
  120610234: tyrosine-protein kinase ZAP-70 [K07360; EC 2.7.10.2]
  LAT (120620147): linker for activation of T-cells family member 1 [K07362]
  KRAS (120618351): GTPase KRas isoform X1 [K07827]
  NRAS (120585069): GTPase NRas isoform X1 [K07828]
  HIF1A (120603731): hypoxia-inducible factor 1-alpha [K08268]
  BATF2 (120600678): ATF-like basic leucine zipper transcriptional factor [K09034]
  BATF3 (120617522): ATF-like basic leucine zipper transcriptional factor [K09034]
  BATF (120619519): ATF-like basic leucine zipper transcriptional factor [K09034]
  TLR2 (120613273): toll-like receptor 2 [K10159]
  TLR4 (120605781): toll-like receptor 4 isoform X1 [K10160]
  120582423: toll-like receptor 9 isoform X1 [K10161]
  120589132: T-cell receptor beta chain V region [K10785]
  JAK1 (120583126): tyrosine-protein kinase JAK1 [K11217; EC 2.7.10.2]
  STAT1 (120587473): signal transducer and activator of transcription 1-alpha/beta [K11220]
  EML4 (120621724): echinoderm microtubule-associated protein-like 4 isoform X1 [K15420]
  NFATC2 (120603824): nuclear factor of activated T-cells, cytoplasmic 2 isoform X1 [K17332]
  NFATC3 (120593904): nuclear factor of activated T-cells, cytoplasmic 3 isoform X1 [K17333]
  PRKCQ (120609009): protein kinase C theta type [K18052; EC 2.7.11.13]
